reduced_model_CF_ZeLa_P6_Bio144 (LewisLabUCSD/iCHO3K): ARGININE AND PROLINE METABOLISM
Organism: an organism or community that the file does not name
29 reactions and 30 genes.

1. adenosylmethionine decarboxylase (ADMDC), EC 4.1.1.50
   H+ + s-adenosyl-l-methionine → s-adenosylmethioninamine + co2  (cytosol)
   Genes: Amd1 or LOC100769515

2. GAUGE-R10107
   l-argininium(1+) + H+ + NADH + o2 ⇌ h2o + NAD+ + n-(omega)-hydroxyarginine  (cytosol)

3. L-Ornithine Carboxy-Lyase (Putrescine-Forming) (HMR_4422)
   H+ + ornithine → co2 + putrescine  (extracellular space)
   Genes: Odc1

4. 5'-methylthioadenosine phosphorylase (MTAP), EC 2.4.2.28
   phosphate + 5-methylthioadenosine → 5-methylthio-5-deoxy-d-ribose 1-phosphate + adenine  (cytosol)
   Genes: Mtap

5. 5-methylthioribose-1-phosphate isomerase (MTRI), EC 5.3.1.23
   5-methylthio-5-deoxy-d-ribose 1-phosphate ⇌ 5-methylthio-5-deoxy-d-ribulose 1-phosphate  (cytosol)
   Genes: Mri1

6. 5-Methylthio-5-deoxy-D-ribulose 1-phosphate dehydratase (MDRPD), EC 4.2.1.109
   5-methylthio-5-deoxy-d-ribulose 1-phosphate → h2o + 2,3-diketo-5-methylthio-1-phosphopentane  (cytosol)
   Genes: Apip

7. Enolase-phosphatase E1 (ENOPH), EC 3.1.3.77
   h2o + 2,3-diketo-5-methylthio-1-phosphopentane → H+ + 1,2-dihydroxy-5-(methylthio)pent-1-en-3-one + phosphate  (cytosol)
   Genes: Enoph1

8. 1;2-dihydroxy-3-keto-5-methylthiopentene dioxygenase (ARD), EC 1.13.11.54
   o2 + 1,2-dihydroxy-5-(methylthio)pent-1-en-3-one → H+ + 2-keto-4-methylthiobutyrate + formate  (cytosol)
   Genes: Adi1 or LOC100754671

9. 2-keto-4-methylthiobutyrate transamination (UNK2)
   2 H+ + l-glutamine + 2-keto-4-methylthiobutyrate → l-glutamate(1-) + l-methionine  (cytosol)

10. Putrescine:oxygen oxidoreductase (deaminating) (PTRCOX1), EC 1.4.3.10, 1.4.3.22, 1.4.3.6
   h2o + o2 + putrescine → ammonium + hydrogen peroxide + 4-aminobutanal  (cytosol)
   Genes: LOC100771382 or Aoc3 or Aoc2 or LOC100763954

11. L-Arginine, NADPH:Oxygen Oxidoreductase (Nitric-Oxide-Forming) (r0145)
   2 l-argininium(1+) + 4 o2 + 3 NADPH → 2 l-citrulline + 4 h2o + 3 NADP+ + 2 nitric oxide  (cytosol)
   Genes: Nos2 or Nos1 or Nos3

12. Spermine oxidase (SMOX)
   h2o + o2 + spermine c10h30n4 → hydrogen peroxide + spermidine + beta-aminopropion aldehyde  (cytosol)
   Genes: Smox

13. Spermidine acetyltransferase (RE1234C)
   acetyl-coa + spermidine → H+ + CoA + n1-acetylspermidine  (cytosol)
   Genes: Sat2 or Sat1

14. 2-dehydro-3-deoxy-phosphogluconate aldolase, mitochondrial (DDPGAm), EC 4.1.3.16, 4.1.3.42
   4 hydroxy 2 oxoglutarate c5h4o6 ⇌ glyoxylate + pyruvate  (mitochondrion)
   Genes: Hoga1

15. L-erythro-4-Hydroxyglutamate:2-oxoglutarate aminotransferase 2, mitochondrial (EHGLAT2m)
   oxaloacetate + l erythro 4 hydroxyglutamate c5h8no5 → l-aspartate(1-) + 4 hydroxy 2 oxoglutarate c5h4o6  (mitochondrion)
   Genes: Got2

16. L-erythro-4-Hydroxyglutamate:2-oxoglutarate aminotransferase, mitochondrial (EHGLATm), EC 2.6.1.23
   2-oxoglutarate + l erythro 4 hydroxyglutamate c5h8no5 → l-glutamate(1-) + 4 hydroxy 2 oxoglutarate c5h4o6  (mitochondrion)
   Genes: Got2

17. L-Proline, 2-Oxoglutarate:Oxygen Oxidoreductase (4-Hydroxylating) (HMR_4776)
   o2 + 2-oxoglutarate + l-proline → co2 + trans 4 hydroxy l proline c5h9no3 + succinate  (cytosol)
   Genes: P4ha2 or P4ha1 or P4ha3

18. trans-4-Hydroxy-L-proline:NAD+ 5-oxidoreductase Arginine and proline metabolism EC:1.5.1.2 (r0615)
   NAD+ + trans 4 hydroxy l proline c5h9no3 ⇌ 2 H+ + NADH + l 1 pyrroline 3 hydroxy 5 carboxylate c5h6no3  (cytosol)
   Genes: Pycr2 or Pycr1

19. trans-4-Hydroxy-L-proline:NADP+ 5-oxidoreductase Arginine and proline metabolism EC:1.5.1.2 (r0617)
   NADP+ + trans 4 hydroxy l proline c5h9no3 ⇌ 2 H+ + l 1 pyrroline 3 hydroxy 5 carboxylate c5h6no3 + NADPH  (cytosol)
   Genes: Pycr2 or Pycr1

20. L-Proline, 2-Oxoglutarate:Oxygen Oxidoreductase (4-Hydroxylating) (HMR_4777)
   2-oxoglutarate + o2 + l-proline → co2 + trans 4 hydroxy l proline c5h9no3 + succinate  (mitochondrion)
   Genes: P4ha2 or P4ha1 or P4ha3

21. trans-4-Hydroxy-L-proline:NAD+ 5-oxidoreductase Arginine and proline metabolism EC:1.5.1.2 (HPROxm), EC 1.5.1.12
   NAD+ + trans 4 hydroxy l proline c5h9no3 ⇌ 2 H+ + NADH + l 1 pyrroline 3 hydroxy 5 carboxylate c5h6no3  (mitochondrion)
   Genes: Pycr1 or Pycr2

22. trans-4-Hydroxy-L-proline:NAD+ 5-oxidoreductase Arginine and proline metabolism EC:1.5.1.2 (HPROym), EC 1.5.1.12
   trans 4 hydroxy l proline c5h9no3 + NADP+ ⇌ 2 H+ + l 1 pyrroline 3 hydroxy 5 carboxylate c5h6no3 + NADPH  (mitochondrion)
   Genes: Pycr1 or Pycr2

23. L-1-Pyrroline-3-hydroxy-5-carboxylate:NADP+ oxidoreductase Arginine and proline metabolism EC:1.5.1.12 (r0686), EC 1.2.1.88
   2 h2o + l 1 pyrroline 3 hydroxy 5 carboxylate c5h6no3 + NADP+ ⇌ H+ + l erythro 4 hydroxyglutamate c5h8no5 + NADPH  (mitochondrion)
   Genes: Aldh4a1

24. pyrroline-5-carboxylate reductase (P5CR), EC 1.5.1.2
   2 H+ + 1-pyrroline-5-carboxylate + NADPH → NADP+ + l-proline  (cytosol)
   Genes: Pycr2 or Pycr3

25. Proline dehydrogenase (PROD2), EC 1.5.-.-, 1.5.99.8
   l-proline + FAD → H+ + 1-pyrroline-5-carboxylate + FADH2  (cytosol)
   Genes: Prodh2

26. pyrroline-5-carboxylate reductase (m) (P5CRm), EC 1.5.1.2
   2 H+ + NADPH + 1-pyrroline-5-carboxylate → l-proline + NADP+  (mitochondrion)
   Genes: Pycr1 or Pycr2

27. proline oxidase (NAD), mitochondrial (PRO1xm), EC 1.5.1.2, 1.5.99.8
   l-proline + ubiquinone-10 → H+ + 1-pyrroline-5-carboxylate + ubiquinol-10  (mitochondrion)
   Genes: Prodh or Prodh2

28. pyrroline-5-carboxylate reductase (m) (P5CRxm), EC 1.5.1.2, 1.5.99.8
   2 H+ + NADH + 1-pyrroline-5-carboxylate → NAD+ + l-proline  (mitochondrion)
   Genes: Pycr1 or Pycr2

29. Proline dehydrogenase (m) (PROD2m), EC 1.5.-.-, 1.5.99.8
   l-proline + FAD → H+ + 1-pyrroline-5-carboxylate + FADH2  (mitochondrion)
   Genes: Prodh or Prodh2

Genes: Amd1, LOC100769515, Adi1, LOC100754671, Hoga1, Got2, Enoph1, Odc1, P4ha2, P4ha1, P4ha3, Pycr1, Pycr2, Apip, Mtap, Mri1, Pycr3, Prodh, Prodh2, LOC100771382, Aoc3, Aoc2, LOC100763954, Nos2, Nos1, Nos3, Aldh4a1, Sat2, Sat1, Smox